# Cardiolipin Biosynthesis CL(i-15:0/i-15:0/19:0/i-19:0) (PW599685)

Organism: Bos taurus
Category: Metabolic
Propagated by homology from PW451034

## Description
Cardiolipin (CL) is an important component of the inner mitochondrial membrane where it constitutes about 20% of the total lipid composition. It is essential for the optimal function of numerous enzymes that are involved in mitochondrial energy metabolism (Wikipedia). Cardiolipin biosynthesis occurs mainly in the mitochondria, but there also exists an alternative synthesis route for CDP-diacylglycerol that takes place in the endoplasmic reticulum. This second route may supplement this pathway. All membrane-localized enzymes are coloured dark green in the image. First, dihydroxyacetone phosphate (or glycerone phosphate) from glycolysis is used by the cytosolic enzyme glycerol-3-phosphate dehydrogenase [NAD(+)] to synthesize sn-glycerol 3-phosphate. Second, the mitochondrial outer membrane enzyme glycerol-3-phosphate acyltransferase esterifies an acyl-group to the sn-1 position of sn-glycerol 3-phosphate to form 1-acyl-sn-glycerol 3-phosphate (lysophosphatidic acid or LPA). Third, the enzyme 1-acyl-sn-glycerol-3-phosphate acyltransferase converts LPA into phosphatidic acid (PA or 1,2-diacyl-sn-glycerol 3-phosphate) by esterifying an acyl-group to the sn-2 position of the glycerol backbone. PA is then transferred to the inner mitochondrial membrane to continue cardiolipin synthesis. Fourth, magnesium-dependent phosphatidate cytidylyltransferase catalyzes the conversion of PA into CDP-diacylglycerol. Fifth, CDP-diacylglycerol--glycerol-3-phosphate 3-phosphatidyltransferase synthesizes phosphatidylglycerophosphate (PGP). Sixth, phosphatidylglycerophosphatase and protein-tyrosine phosphatase dephosphorylates PGP to form phosphatidylglycerol (PG). Last, cardiolipin synthase catalyzes the synthesis of cardiolipin by transferring a phosphatidyl group from a second CDP-diacylglycerol to PG. It requires a divalent metal cation cofactor.

## Proteins
Glycerol-3-phosphate dehydrogenase [NAD(+)], cytoplasmic (GPD1, Q5EA88); Glycerol-3-phosphate dehydrogenase [NAD(+)], cytoplasmic (GPD1, Q2HJE6); Phosphatidate cytidylyltransferase 2 (CDS2, A0JNC1); CDP-diacylglycerol--glycerol-3-phosphate 3-phosphatidyltransferase, mitochondrial (PGS1, Q2KJ28); Glycerol-3-phosphate acyltransferase; 1-Acyl-sn-glycerol-3-phosphate acyltransferase epsilon; Phosphatidylglycerophosphatase and protein-tyrosine phosphatase 1; Cardiolipin synthase

## Genes in the diagram
GPAM, AGPAT4, PTPMT1, CRLS1

## Metabolites
CDP-DG(i-15:0/i-15:0); Coenzyme A; Cytidine monophosphate; Cytidine triphosphate; Dihydroxyacetone phosphate; Glycerol 3-phosphate; Hydrogen Ion; Isopentadecanoyl-CoA; LysoPA(i-15:0/0:0); NAD; NADH; PA(i-15:0/i-15:0); PG(16:0/16:0); Phosphate; Pyrophosphate; Water

## Reactions among these elements
1. Dihydroxyacetone phosphate + NADH => Glycerol 3-phosphate + NAD; catalysed by Glycerol-3-phosphate dehydrogenase [NAD(+)], cytoplasmic (GPD1)
2. Isopentadecanoyl-CoA + Glycerol 3-phosphate => Coenzyme A + LysoPA(i-15:0/0:0); catalysed by Glycerol-3-phosphate acyltransferase